Reactions with no subsystem in Homo sapiens (part 53 of 103)
Subsystem of ecHuman-isozyme (HanhanXioyoge/ECOMAP), a genome-scale metabolic model of Homo sapiens. It holds 23914 reactions and 2328 genes.

12469. MAR00689
   fatty acid-LD-PE pool (liver tissue) → 0.0005 (10Z)-heptadecenoic acid + 0.0005 (11Z,14Z)-eicosadienoic acid + 0.0005 (11Z,14Z,17Z)-eicosatrienoic acid + 0.0005 (13Z)-eicosenoic acid + 0.0005 (13Z)-octadecenoic acid + 0.0005 (13Z,16Z)-docosadienoic acid + 0.0052 (4Z,7Z,10Z,13Z,16Z)-DPA + 0.0005 (6Z,9Z)-octadecadienoic acid + 0.0005 (6Z,9Z,12Z,15Z,18Z)-TPA + 0.0005 (6Z,9Z,12Z,15Z,18Z,21Z)-THA + 0.0005 (7Z)-octadecenoic acid + 0.0005 (7Z)-tetradecenoic acid + 0.0005 (9E)-tetradecenoic acid + 0.0005 (9Z,12Z,15Z,18Z)-TTA + 0.0005 (9Z,12Z,15Z,18Z,21Z)-TPA + 0.0005 10,13,16,19-docosatetraenoic acid + 0.0005 10,13,16-docosatriynoic acid + 0.0005 12,15,18,21-tetracosatetraenoic acid + 0.0005 13,16,19-docosatrienoic acid + 0.0005 7-palmitoleic acid + 0.0005 8,11-eicosadienoic acid + 0.0005 9-eicosenoic acid + 0.0005 9-heptadecylenic acid + 0.0007 adrenic acid + 0.2125 arachidonate + 0.0005 behenic acid + 0.0005 cerotic acid + 0.0005 cis-cetoleic acid + 0.0005 cis-erucic acid + 0.0005 cis-gondoic acid + 0.0285 cis-vaccenic acid + 0.0459 DHA + 0.0411 dihomo-gamma-linolenate + 0.0067 DPA + 0.0005 eicosanoate + 0.0005 elaidate + 0.0221 EPA + 0.0011 gamma-linolenate + 0.0005 heneicosanoic acid + 0.0005 lauric acid + 0.0005 lignocerate + 0.1312 linoleate + 0.0166 linolenate + 0.0005 margaric acid + 0.0005 mead acid + 0.0319 myristic acid + 0.0005 nervonic acid + 0.0005 nonadecylic acid + 0.0619 oleate + 0.0163 omega-3-arachidonic acid + 0.1243 palmitate + 0.0327 palmitolate + 0.0005 pentadecylic acid + 0.0005 physeteric acid + 0.1983 stearate + 0.0025 stearidonic acid + 0.0005 tricosanoic acid + 0.0005 tridecylic acid + 0.0005 ximenic acid  (cytosol)

12470. MAR00937_EXP_7, EC 1.14.14.1
   arachidonate + H+ + NADPH + O2 → 16(R)-HETE + H2O + NADP+  (cytosol)
   Genes: CYP19A1

12471. MAR00937_EXP_8, EC 1.14.14.1
   arachidonate + H+ + NADPH + O2 → 16(R)-HETE + H2O + NADP+  (cytosol)
   Genes: CYP1B1

12472. MAR00937_EXP_9, EC 1.14.14.1
   arachidonate + H+ + NADPH + O2 → 16(R)-HETE + H2O + NADP+  (cytosol)
   Genes: CYP2C9

12473. MAR00938_EXP_1, EC 1.14.14.1
   arachidonate + H+ + NADPH + O2 → 17-HETE + H2O + NADP+  (cytosol)
   Genes: CYP3A43

12474. MAR00938_EXP_10, EC 1.14.14.1
   arachidonate + H+ + NADPH + O2 → 17-HETE + H2O + NADP+  (cytosol)
   Genes: CYP2C8

12475. MAR00938_EXP_11, EC 1.14.14.1
   arachidonate + H+ + NADPH + O2 → 17-HETE + H2O + NADP+  (cytosol)
   Genes: CYP1A1

12476. MAR00938_EXP_12, EC 1.14.14.1
   arachidonate + H+ + NADPH + O2 → 17-HETE + H2O + NADP+  (cytosol)
   Genes: CYP1A2

12477. MAR00938_EXP_13, EC 1.14.14.1
   arachidonate + H+ + NADPH + O2 → 17-HETE + H2O + NADP+  (cytosol)
   Genes: CYP4B1

12478. MAR00938_EXP_14, EC 1.14.14.1
   arachidonate + H+ + NADPH + O2 → 17-HETE + H2O + NADP+  (cytosol)
   Genes: CYP2U1

12479. MAR00938_EXP_15, EC 1.14.14.1
   arachidonate + H+ + NADPH + O2 → 17-HETE + H2O + NADP+  (cytosol)
   Genes: CYP3A4

12480. MAR00938_EXP_16, EC 1.14.14.1
   arachidonate + H+ + NADPH + O2 → 17-HETE + H2O + NADP+  (cytosol)
   Genes: CYP3A7

12481. MAR00938_EXP_17, EC 1.14.14.1
   arachidonate + H+ + NADPH + O2 → 17-HETE + H2O + NADP+  (cytosol)
   Genes: CYP2C19

12482. MAR00938_EXP_18, EC 1.14.14.1
   arachidonate + H+ + NADPH + O2 → 17-HETE + H2O + NADP+  (cytosol)
   Genes: CYP2S1

12483. MAR00938_EXP_19, EC 1.14.14.1
   arachidonate + H+ + NADPH + O2 → 17-HETE + H2O + NADP+  (cytosol)
   Genes: CYP4F11

12484. MAR00938_EXP_2, EC 1.14.14.1
   arachidonate + H+ + NADPH + O2 → 17-HETE + H2O + NADP+  (cytosol)
   Genes: CYP2D6

12485. MAR00938_EXP_20, EC 1.14.14.1
   arachidonate + H+ + NADPH + O2 → 17-HETE + H2O + NADP+  (cytosol)
   Genes: CYP4Z1

12486. MAR00938_EXP_21, EC 1.14.14.1
   arachidonate + H+ + NADPH + O2 → 17-HETE + H2O + NADP+  (cytosol)
   Genes: CYP4F12

12487. MAR00938_EXP_22, EC 1.14.14.1
   arachidonate + H+ + NADPH + O2 → 17-HETE + H2O + NADP+  (cytosol)
   Genes: CYP4X1

12488. MAR00938_EXP_23, EC 1.14.14.1
   arachidonate + H+ + NADPH + O2 → 17-HETE + H2O + NADP+  (cytosol)
   Genes: CYP4F8

12489. MAR00938_EXP_24, EC 1.14.14.1
   arachidonate + H+ + NADPH + O2 → 17-HETE + H2O + NADP+  (cytosol)
   Genes: CYP2B6

12490. MAR00938_EXP_25, EC 1.14.14.1
   arachidonate + H+ + NADPH + O2 → 17-HETE + H2O + NADP+  (cytosol)
   Genes: CYP2F1

12491. MAR00938_EXP_26, EC 1.14.14.1
   arachidonate + H+ + NADPH + O2 → 17-HETE + H2O + NADP+  (cytosol)
   Genes: CYP2A13

12492. MAR00938_EXP_27, EC 1.14.14.1
   arachidonate + H+ + NADPH + O2 → 17-HETE + H2O + NADP+  (cytosol)
   Genes: CYP2A7

12493. MAR00938_EXP_28, EC 1.14.14.1
   arachidonate + H+ + NADPH + O2 → 17-HETE + H2O + NADP+  (cytosol)
   Genes: CYP2A6

12494. MAR00938_EXP_3, EC 1.14.14.1
   arachidonate + H+ + NADPH + O2 → 17-HETE + H2O + NADP+  (cytosol)
   Genes: CYP3A5

12495. MAR00938_EXP_4, EC 1.14.14.1
   arachidonate + H+ + NADPH + O2 → 17-HETE + H2O + NADP+  (cytosol)
   Genes: CYP2C18

12496. MAR00938_EXP_5, EC 1.14.14.1
   arachidonate + H+ + NADPH + O2 → 17-HETE + H2O + NADP+  (cytosol)
   Genes: CYP2E1

12497. MAR00938_EXP_6, EC 1.14.14.1
   arachidonate + H+ + NADPH + O2 → 17-HETE + H2O + NADP+  (cytosol)
   Genes: CYP2J2

12498. MAR00938_EXP_7, EC 1.14.14.1
   arachidonate + H+ + NADPH + O2 → 17-HETE + H2O + NADP+  (cytosol)
   Genes: CYP19A1

12499. MAR00938_EXP_8, EC 1.14.14.1
   arachidonate + H+ + NADPH + O2 → 17-HETE + H2O + NADP+  (cytosol)
   Genes: CYP1B1

12500. MAR00938_EXP_9, EC 1.14.14.1
   arachidonate + H+ + NADPH + O2 → 17-HETE + H2O + NADP+  (cytosol)
   Genes: CYP2C9

12501. MAR00939_EXP_1, EC 1.14.14.1
   arachidonate + H+ + NADPH + O2 → 18-HETE + H2O + NADP+  (cytosol)
   Genes: CYP3A43

12502. MAR00939_EXP_10, EC 1.14.14.1
   arachidonate + H+ + NADPH + O2 → 18-HETE + H2O + NADP+  (cytosol)
   Genes: CYP2C8

12503. MAR00939_EXP_11, EC 1.14.14.1
   arachidonate + H+ + NADPH + O2 → 18-HETE + H2O + NADP+  (cytosol)
   Genes: CYP1A1

12504. MAR00939_EXP_12, EC 1.14.14.1
   arachidonate + H+ + NADPH + O2 → 18-HETE + H2O + NADP+  (cytosol)
   Genes: CYP1A2

12505. MAR00939_EXP_13, EC 1.14.14.1
   arachidonate + H+ + NADPH + O2 → 18-HETE + H2O + NADP+  (cytosol)
   Genes: CYP4B1

12506. MAR00939_EXP_14, EC 1.14.14.1
   arachidonate + H+ + NADPH + O2 → 18-HETE + H2O + NADP+  (cytosol)
   Genes: CYP2U1

12507. MAR00939_EXP_15, EC 1.14.14.1
   arachidonate + H+ + NADPH + O2 → 18-HETE + H2O + NADP+  (cytosol)
   Genes: CYP3A4

12508. MAR00939_EXP_16, EC 1.14.14.1
   arachidonate + H+ + NADPH + O2 → 18-HETE + H2O + NADP+  (cytosol)
   Genes: CYP3A7

12509. MAR00939_EXP_17, EC 1.14.14.1
   arachidonate + H+ + NADPH + O2 → 18-HETE + H2O + NADP+  (cytosol)
   Genes: CYP2C19

12510. MAR00939_EXP_18, EC 1.14.14.1
   arachidonate + H+ + NADPH + O2 → 18-HETE + H2O + NADP+  (cytosol)
   Genes: CYP2S1

12511. MAR00939_EXP_19, EC 1.14.14.1
   arachidonate + H+ + NADPH + O2 → 18-HETE + H2O + NADP+  (cytosol)
   Genes: CYP4F11

12512. MAR00939_EXP_2, EC 1.14.14.1
   arachidonate + H+ + NADPH + O2 → 18-HETE + H2O + NADP+  (cytosol)
   Genes: CYP2D6

12513. MAR00939_EXP_20, EC 1.14.14.1
   arachidonate + H+ + NADPH + O2 → 18-HETE + H2O + NADP+  (cytosol)
   Genes: CYP4Z1

12514. MAR00939_EXP_21, EC 1.14.14.1
   arachidonate + H+ + NADPH + O2 → 18-HETE + H2O + NADP+  (cytosol)
   Genes: CYP4F12

12515. MAR00939_EXP_22, EC 1.14.14.1
   arachidonate + H+ + NADPH + O2 → 18-HETE + H2O + NADP+  (cytosol)
   Genes: CYP4X1

12516. MAR00939_EXP_23, EC 1.14.14.1
   arachidonate + H+ + NADPH + O2 → 18-HETE + H2O + NADP+  (cytosol)
   Genes: CYP4F8

12517. MAR00939_EXP_24, EC 1.14.14.1
   arachidonate + H+ + NADPH + O2 → 18-HETE + H2O + NADP+  (cytosol)
   Genes: CYP2B6

12518. MAR00939_EXP_25, EC 1.14.14.1
   arachidonate + H+ + NADPH + O2 → 18-HETE + H2O + NADP+  (cytosol)
   Genes: CYP2F1

12519. MAR00939_EXP_26, EC 1.14.14.1
   arachidonate + H+ + NADPH + O2 → 18-HETE + H2O + NADP+  (cytosol)
   Genes: CYP2A13

12520. MAR00690
   fatty acid-LD-PS pool (liver tissue) → 0.0005 (10Z)-heptadecenoic acid + 0.0005 (11Z,14Z)-eicosadienoic acid + 0.0005 (11Z,14Z,17Z)-eicosatrienoic acid + 0.0005 (13Z)-eicosenoic acid + 0.0005 (13Z)-octadecenoic acid + 0.0005 (13Z,16Z)-docosadienoic acid + 0.0055 (4Z,7Z,10Z,13Z,16Z)-DPA + 0.0005 (6Z,9Z)-octadecadienoic acid + 0.0005 (6Z,9Z,12Z,15Z,18Z)-TPA + 0.0005 (6Z,9Z,12Z,15Z,18Z,21Z)-THA + 0.0005 (7Z)-octadecenoic acid + 0.0005 (7Z)-tetradecenoic acid + 0.0005 (9E)-tetradecenoic acid + 0.0005 (9Z,12Z,15Z,18Z)-TTA + 0.0005 (9Z,12Z,15Z,18Z,21Z)-TPA + 0.0005 10,13,16,19-docosatetraenoic acid + 0.0005 10,13,16-docosatriynoic acid + 0.0005 12,15,18,21-tetracosatetraenoic acid + 0.0005 13,16,19-docosatrienoic acid + 0.0005 7-palmitoleic acid + 0.0005 8,11-eicosadienoic acid + 0.0005 9-eicosenoic acid + 0.0005 9-heptadecylenic acid + 0.0043 adrenic acid + 0.2005 arachidonate + 0.0005 behenic acid + 0.0005 cerotic acid + 0.0005 cis-cetoleic acid + 0.0005 cis-erucic acid + 0.0005 cis-gondoic acid + 0.0131 cis-vaccenic acid + 0.0931 DHA + 0.0089 dihomo-gamma-linolenate + 0.0329 DPA + 0.0005 eicosanoate + 0.0005 elaidate + 0.0286 EPA + 0.0011 gamma-linolenate + 0.0005 heneicosanoic acid + 0.0005 lauric acid + 0.0005 lignocerate + 0.0177 linoleate + 0.0035 linolenate + 0.0005 margaric acid + 0.0005 mead acid + 0.0055 myristic acid + 0.0005 nervonic acid + 0.0005 nonadecylic acid + 0.0323 oleate + 0.0174 omega-3-arachidonic acid + 0.0337 palmitate + 0.0058 palmitolate + 0.0005 pentadecylic acid + 0.0005 physeteric acid + 0.4731 stearate + 0.0025 stearidonic acid + 0.0005 tricosanoic acid + 0.0005 tridecylic acid + 0.0005 ximenic acid  (cytosol)

12521. MAR00939_EXP_27, EC 1.14.14.1
   arachidonate + H+ + NADPH + O2 → 18-HETE + H2O + NADP+  (cytosol)
   Genes: CYP2A7

12522. MAR00939_EXP_28, EC 1.14.14.1
   arachidonate + H+ + NADPH + O2 → 18-HETE + H2O + NADP+  (cytosol)
   Genes: CYP2A6

12523. MAR00939_EXP_3, EC 1.14.14.1
   arachidonate + H+ + NADPH + O2 → 18-HETE + H2O + NADP+  (cytosol)
   Genes: CYP3A5

12524. MAR00939_EXP_4, EC 1.14.14.1
   arachidonate + H+ + NADPH + O2 → 18-HETE + H2O + NADP+  (cytosol)
   Genes: CYP2C18

12525. MAR00939_EXP_5, EC 1.14.14.1
   arachidonate + H+ + NADPH + O2 → 18-HETE + H2O + NADP+  (cytosol)
   Genes: CYP2E1

12526. MAR00939_EXP_6, EC 1.14.14.1
   arachidonate + H+ + NADPH + O2 → 18-HETE + H2O + NADP+  (cytosol)
   Genes: CYP2J2

12527. MAR00939_EXP_7, EC 1.14.14.1
   arachidonate + H+ + NADPH + O2 → 18-HETE + H2O + NADP+  (cytosol)
   Genes: CYP19A1

12528. MAR00939_EXP_8, EC 1.14.14.1
   arachidonate + H+ + NADPH + O2 → 18-HETE + H2O + NADP+  (cytosol)
   Genes: CYP1B1

12529. MAR00939_EXP_9, EC 1.14.14.1
   arachidonate + H+ + NADPH + O2 → 18-HETE + H2O + NADP+  (cytosol)
   Genes: CYP2C9

12530. MAR00940_EXP_1, EC 1.14.14.1
   arachidonate + H+ + NADPH + O2 → 19(S)-HETE + H2O + NADP+  (cytosol)
   Genes: CYP3A43

12531. MAR00940_EXP_10, EC 1.14.14.1
   arachidonate + H+ + NADPH + O2 → 19(S)-HETE + H2O + NADP+  (cytosol)
   Genes: CYP2C8

12532. MAR00940_EXP_11, EC 1.14.14.1
   arachidonate + H+ + NADPH + O2 → 19(S)-HETE + H2O + NADP+  (cytosol)
   Genes: CYP1A1

12533. MAR00940_EXP_12, EC 1.14.14.1
   arachidonate + H+ + NADPH + O2 → 19(S)-HETE + H2O + NADP+  (cytosol)
   Genes: CYP1A2

12534. MAR00940_EXP_13, EC 1.14.14.1
   arachidonate + H+ + NADPH + O2 → 19(S)-HETE + H2O + NADP+  (cytosol)
   Genes: CYP4B1

12535. MAR00940_EXP_14, EC 1.14.14.1
   arachidonate + H+ + NADPH + O2 → 19(S)-HETE + H2O + NADP+  (cytosol)
   Genes: CYP2U1

12536. MAR00940_EXP_15, EC 1.14.14.1
   arachidonate + H+ + NADPH + O2 → 19(S)-HETE + H2O + NADP+  (cytosol)
   Genes: CYP3A4

12537. MAR00940_EXP_16, EC 1.14.14.1
   arachidonate + H+ + NADPH + O2 → 19(S)-HETE + H2O + NADP+  (cytosol)
   Genes: CYP3A7

12538. MAR00940_EXP_17, EC 1.14.14.1
   arachidonate + H+ + NADPH + O2 → 19(S)-HETE + H2O + NADP+  (cytosol)
   Genes: CYP2C19

12539. MAR00940_EXP_18, EC 1.14.14.1
   arachidonate + H+ + NADPH + O2 → 19(S)-HETE + H2O + NADP+  (cytosol)
   Genes: CYP2S1

12540. MAR00940_EXP_19, EC 1.14.14.1
   arachidonate + H+ + NADPH + O2 → 19(S)-HETE + H2O + NADP+  (cytosol)
   Genes: CYP4F11

12541. MAR00940_EXP_2, EC 1.14.14.1
   arachidonate + H+ + NADPH + O2 → 19(S)-HETE + H2O + NADP+  (cytosol)
   Genes: CYP2D6

12542. MAR00940_EXP_20, EC 1.14.14.1
   arachidonate + H+ + NADPH + O2 → 19(S)-HETE + H2O + NADP+  (cytosol)
   Genes: CYP4Z1

12543. MAR00940_EXP_21, EC 1.14.14.1
   arachidonate + H+ + NADPH + O2 → 19(S)-HETE + H2O + NADP+  (cytosol)
   Genes: CYP4F12

12544. MAR00940_EXP_22, EC 1.14.14.1
   arachidonate + H+ + NADPH + O2 → 19(S)-HETE + H2O + NADP+  (cytosol)
   Genes: CYP4X1

12545. MAR00940_EXP_23, EC 1.14.14.1
   arachidonate + H+ + NADPH + O2 → 19(S)-HETE + H2O + NADP+  (cytosol)
   Genes: CYP4F8

12546. MAR00940_EXP_24, EC 1.14.14.1
   arachidonate + H+ + NADPH + O2 → 19(S)-HETE + H2O + NADP+  (cytosol)
   Genes: CYP2B6

12547. MAR00940_EXP_25, EC 1.14.14.1
   arachidonate + H+ + NADPH + O2 → 19(S)-HETE + H2O + NADP+  (cytosol)
   Genes: CYP2F1

12548. MAR00940_EXP_26, EC 1.14.14.1
   arachidonate + H+ + NADPH + O2 → 19(S)-HETE + H2O + NADP+  (cytosol)
   Genes: CYP2A13

12549. MAR00940_EXP_27, EC 1.14.14.1
   arachidonate + H+ + NADPH + O2 → 19(S)-HETE + H2O + NADP+  (cytosol)
   Genes: CYP2A7

12550. MAR00940_EXP_28, EC 1.14.14.1
   arachidonate + H+ + NADPH + O2 → 19(S)-HETE + H2O + NADP+  (cytosol)
   Genes: CYP2A6

12551. MAR00940_EXP_3, EC 1.14.14.1
   arachidonate + H+ + NADPH + O2 → 19(S)-HETE + H2O + NADP+  (cytosol)
   Genes: CYP3A5

12552. MAR00940_EXP_4, EC 1.14.14.1
   arachidonate + H+ + NADPH + O2 → 19(S)-HETE + H2O + NADP+  (cytosol)
   Genes: CYP2C18

12553. MAR00940_EXP_5, EC 1.14.14.1
   arachidonate + H+ + NADPH + O2 → 19(S)-HETE + H2O + NADP+  (cytosol)
   Genes: CYP2E1

12554. MAR00940_EXP_6, EC 1.14.14.1
   arachidonate + H+ + NADPH + O2 → 19(S)-HETE + H2O + NADP+  (cytosol)
   Genes: CYP2J2

12555. MAR00940_EXP_7, EC 1.14.14.1
   arachidonate + H+ + NADPH + O2 → 19(S)-HETE + H2O + NADP+  (cytosol)
   Genes: CYP19A1

12556. MAR00940_EXP_8, EC 1.14.14.1
   arachidonate + H+ + NADPH + O2 → 19(S)-HETE + H2O + NADP+  (cytosol)
   Genes: CYP1B1

12557. MAR00940_EXP_9, EC 1.14.14.1
   arachidonate + H+ + NADPH + O2 → 19(S)-HETE + H2O + NADP+  (cytosol)
   Genes: CYP2C9

12558. MAR00942_EXP_1, EC 1.14.14.1
   arachidonate + H+ + NADPH + O2 → 5,6-EET + H2O + NADP+  (cytosol)
   Genes: CYP3A43

12559. 5,6-EET hydrolase, EC 3.3.2.9, 3.3.2.10
   5,6-EET + H2O → 5,6-DHET  (cytosol)
   Genes: EPHX2

12560. 5,6-EET hydrolase, EC 3.3.2.9, 3.3.2.10
   5,6-EET + H2O → 5,6-DHET  (cytosol)
   Genes: EPHX1

12561. MAR00942_EXP_10, EC 1.14.14.1
   arachidonate + H+ + NADPH + O2 → 5,6-EET + H2O + NADP+  (cytosol)
   Genes: CYP2C8

12562. MAR00942_EXP_11, EC 1.14.14.1
   arachidonate + H+ + NADPH + O2 → 5,6-EET + H2O + NADP+  (cytosol)
   Genes: CYP1A1

12563. MAR00942_EXP_12, EC 1.14.14.1
   arachidonate + H+ + NADPH + O2 → 5,6-EET + H2O + NADP+  (cytosol)
   Genes: CYP1A2

12564. MAR00942_EXP_13, EC 1.14.14.1
   arachidonate + H+ + NADPH + O2 → 5,6-EET + H2O + NADP+  (cytosol)
   Genes: CYP4B1

12565. MAR00942_EXP_14, EC 1.14.14.1
   arachidonate + H+ + NADPH + O2 → 5,6-EET + H2O + NADP+  (cytosol)
   Genes: CYP2U1

12566. MAR00942_EXP_15, EC 1.14.14.1
   arachidonate + H+ + NADPH + O2 → 5,6-EET + H2O + NADP+  (cytosol)
   Genes: CYP3A4

12567. MAR00942_EXP_16, EC 1.14.14.1
   arachidonate + H+ + NADPH + O2 → 5,6-EET + H2O + NADP+  (cytosol)
   Genes: CYP3A7

12568. MAR00942_EXP_17, EC 1.14.14.1
   arachidonate + H+ + NADPH + O2 → 5,6-EET + H2O + NADP+  (cytosol)
   Genes: CYP2C19

12569. MAR00942_EXP_18, EC 1.14.14.1
   arachidonate + H+ + NADPH + O2 → 5,6-EET + H2O + NADP+  (cytosol)
   Genes: CYP2S1

12570. MAR00942_EXP_19, EC 1.14.14.1
   arachidonate + H+ + NADPH + O2 → 5,6-EET + H2O + NADP+  (cytosol)
   Genes: CYP4F11

12571. MAR00942_EXP_2, EC 1.14.14.1
   arachidonate + H+ + NADPH + O2 → 5,6-EET + H2O + NADP+  (cytosol)
   Genes: CYP2D6

12572. MAR00942_EXP_20, EC 1.14.14.1
   arachidonate + H+ + NADPH + O2 → 5,6-EET + H2O + NADP+  (cytosol)
   Genes: CYP4Z1

12573. MAR00691
   fatty acid-LD-PI pool (liver tissue) → 0.0005 (10Z)-heptadecenoic acid + 0.0005 (11Z,14Z)-eicosadienoic acid + 0.0005 (11Z,14Z,17Z)-eicosatrienoic acid + 0.0005 (13Z)-eicosenoic acid + 0.0005 (13Z)-octadecenoic acid + 0.0005 (13Z,16Z)-docosadienoic acid + 0.0124 (4Z,7Z,10Z,13Z,16Z)-DPA + 0.0005 (6Z,9Z)-octadecadienoic acid + 0.0005 (6Z,9Z,12Z,15Z,18Z)-TPA + 0.0005 (6Z,9Z,12Z,15Z,18Z,21Z)-THA + 0.0005 (7Z)-octadecenoic acid + 0.0005 (7Z)-tetradecenoic acid + 0.0005 (9E)-tetradecenoic acid + 0.0005 (9Z,12Z,15Z,18Z)-TTA + 0.0005 (9Z,12Z,15Z,18Z,21Z)-TPA + 0.0005 10,13,16,19-docosatetraenoic acid + 0.0005 10,13,16-docosatriynoic acid + 0.0005 12,15,18,21-tetracosatetraenoic acid + 0.0005 13,16,19-docosatrienoic acid + 0.0005 7-palmitoleic acid + 0.0005 8,11-eicosadienoic acid + 0.0005 9-eicosenoic acid + 0.0005 9-heptadecylenic acid + 0.0031 adrenic acid + 0.2118 arachidonate + 0.0005 behenic acid + 0.0005 cerotic acid + 0.0005 cis-cetoleic acid + 0.0005 cis-erucic acid + 0.0005 cis-gondoic acid + 0.0266 cis-vaccenic acid + 0.0269 DHA + 0.0228 dihomo-gamma-linolenate + 0.0101 DPA + 0.0005 eicosanoate + 0.0005 elaidate + 0.0043 EPA + 0.0012 gamma-linolenate + 0.0005 heneicosanoic acid + 0.0005 lauric acid + 0.0005 lignocerate + 0.0678 linoleate + 0.0019 linolenate + 0.0005 margaric acid + 0.0005 mead acid + 0.0056 myristic acid + 0.0005 nervonic acid + 0.0005 nonadecylic acid + 0.136 oleate + 0.0179 omega-3-arachidonic acid + 0.0678 palmitate + 0.0053 palmitolate + 0.0005 pentadecylic acid + 0.0005 physeteric acid + 0.3553 stearate + 0.0027 stearidonic acid + 0.0005 tricosanoic acid + 0.0005 tridecylic acid + 0.0005 ximenic acid  (cytosol)

12574. MAR00942_EXP_21, EC 1.14.14.1
   arachidonate + H+ + NADPH + O2 → 5,6-EET + H2O + NADP+  (cytosol)
   Genes: CYP4F12

12575. MAR00942_EXP_22, EC 1.14.14.1
   arachidonate + H+ + NADPH + O2 → 5,6-EET + H2O + NADP+  (cytosol)
   Genes: CYP4X1

12576. MAR00942_EXP_23, EC 1.14.14.1
   arachidonate + H+ + NADPH + O2 → 5,6-EET + H2O + NADP+  (cytosol)
   Genes: CYP4F8

12577. MAR00942_EXP_24, EC 1.14.14.1
   arachidonate + H+ + NADPH + O2 → 5,6-EET + H2O + NADP+  (cytosol)
   Genes: CYP2B6

12578. MAR00942_EXP_25, EC 1.14.14.1
   arachidonate + H+ + NADPH + O2 → 5,6-EET + H2O + NADP+  (cytosol)
   Genes: CYP2F1

12579. MAR00942_EXP_26, EC 1.14.14.1
   arachidonate + H+ + NADPH + O2 → 5,6-EET + H2O + NADP+  (cytosol)
   Genes: CYP2A13

12580. MAR00942_EXP_27, EC 1.14.14.1
   arachidonate + H+ + NADPH + O2 → 5,6-EET + H2O + NADP+  (cytosol)
   Genes: CYP2A7

12581. MAR00942_EXP_28, EC 1.14.14.1
   arachidonate + H+ + NADPH + O2 → 5,6-EET + H2O + NADP+  (cytosol)
   Genes: CYP2A6

12582. MAR00942_EXP_3, EC 1.14.14.1
   arachidonate + H+ + NADPH + O2 → 5,6-EET + H2O + NADP+  (cytosol)
   Genes: CYP3A5

12583. MAR00942_EXP_4, EC 1.14.14.1
   arachidonate + H+ + NADPH + O2 → 5,6-EET + H2O + NADP+  (cytosol)
   Genes: CYP2C18

12584. MAR00942_EXP_5, EC 1.14.14.1
   arachidonate + H+ + NADPH + O2 → 5,6-EET + H2O + NADP+  (cytosol)
   Genes: CYP2E1

12585. MAR00942_EXP_6, EC 1.14.14.1
   arachidonate + H+ + NADPH + O2 → 5,6-EET + H2O + NADP+  (cytosol)
   Genes: CYP2J2

12586. MAR00942_EXP_7, EC 1.14.14.1
   arachidonate + H+ + NADPH + O2 → 5,6-EET + H2O + NADP+  (cytosol)
   Genes: CYP19A1

12587. MAR00942_EXP_8, EC 1.14.14.1
   arachidonate + H+ + NADPH + O2 → 5,6-EET + H2O + NADP+  (cytosol)
   Genes: CYP1B1

12588. MAR00942_EXP_9, EC 1.14.14.1
   arachidonate + H+ + NADPH + O2 → 5,6-EET + H2O + NADP+  (cytosol)
   Genes: CYP2C9

12589. MAR00943_EXP_1, EC 1.14.14.1
   arachidonate + FADH2 + O2 → 5,6-EET + FAD + H2O  (cytosol)
   Genes: CYP3A43

12590. MAR00943_EXP_10, EC 1.14.14.1
   arachidonate + FADH2 + O2 → 5,6-EET + FAD + H2O  (cytosol)
   Genes: CYP2C8

12591. MAR00943_EXP_11, EC 1.14.14.1
   arachidonate + FADH2 + O2 → 5,6-EET + FAD + H2O  (cytosol)
   Genes: CYP1A1

12592. MAR00943_EXP_12, EC 1.14.14.1
   arachidonate + FADH2 + O2 → 5,6-EET + FAD + H2O  (cytosol)
   Genes: CYP1A2

12593. MAR00943_EXP_13, EC 1.14.14.1
   arachidonate + FADH2 + O2 → 5,6-EET + FAD + H2O  (cytosol)
   Genes: CYP4B1

12594. MAR00943_EXP_14, EC 1.14.14.1
   arachidonate + FADH2 + O2 → 5,6-EET + FAD + H2O  (cytosol)
   Genes: CYP2U1

12595. MAR00943_EXP_15, EC 1.14.14.1
   arachidonate + FADH2 + O2 → 5,6-EET + FAD + H2O  (cytosol)
   Genes: CYP3A4

12596. MAR00943_EXP_16, EC 1.14.14.1
   arachidonate + FADH2 + O2 → 5,6-EET + FAD + H2O  (cytosol)
   Genes: CYP3A7

12597. MAR00943_EXP_17, EC 1.14.14.1
   arachidonate + FADH2 + O2 → 5,6-EET + FAD + H2O  (cytosol)
   Genes: CYP2C19

12598. MAR00943_EXP_18, EC 1.14.14.1
   arachidonate + FADH2 + O2 → 5,6-EET + FAD + H2O  (cytosol)
   Genes: CYP2S1

12599. MAR00943_EXP_19, EC 1.14.14.1
   arachidonate + FADH2 + O2 → 5,6-EET + FAD + H2O  (cytosol)
   Genes: CYP4F11

12600. MAR00943_EXP_2, EC 1.14.14.1
   arachidonate + FADH2 + O2 → 5,6-EET + FAD + H2O  (cytosol)
   Genes: CYP2D6

12601. MAR00943_EXP_20, EC 1.14.14.1
   arachidonate + FADH2 + O2 → 5,6-EET + FAD + H2O  (cytosol)
   Genes: CYP4Z1

12602. MAR00943_EXP_21, EC 1.14.14.1
   arachidonate + FADH2 + O2 → 5,6-EET + FAD + H2O  (cytosol)
   Genes: CYP4F12

12603. MAR00943_EXP_22, EC 1.14.14.1
   arachidonate + FADH2 + O2 → 5,6-EET + FAD + H2O  (cytosol)
   Genes: CYP4X1

12604. MAR00943_EXP_23, EC 1.14.14.1
   arachidonate + FADH2 + O2 → 5,6-EET + FAD + H2O  (cytosol)
   Genes: CYP4F8

12605. MAR00943_EXP_24, EC 1.14.14.1
   arachidonate + FADH2 + O2 → 5,6-EET + FAD + H2O  (cytosol)
   Genes: CYP2B6

12606. MAR00943_EXP_25, EC 1.14.14.1
   arachidonate + FADH2 + O2 → 5,6-EET + FAD + H2O  (cytosol)
   Genes: CYP2F1

12607. MAR00943_EXP_26, EC 1.14.14.1
   arachidonate + FADH2 + O2 → 5,6-EET + FAD + H2O  (cytosol)
   Genes: CYP2A13

12608. MAR00943_EXP_27, EC 1.14.14.1
   arachidonate + FADH2 + O2 → 5,6-EET + FAD + H2O  (cytosol)
   Genes: CYP2A7

12609. MAR00943_EXP_28, EC 1.14.14.1
   arachidonate + FADH2 + O2 → 5,6-EET + FAD + H2O  (cytosol)
   Genes: CYP2A6

12610. MAR00943_EXP_3, EC 1.14.14.1
   arachidonate + FADH2 + O2 → 5,6-EET + FAD + H2O  (cytosol)
   Genes: CYP3A5

12611. MAR00943_EXP_4, EC 1.14.14.1
   arachidonate + FADH2 + O2 → 5,6-EET + FAD + H2O  (cytosol)
   Genes: CYP2C18

12612. MAR00943_EXP_5, EC 1.14.14.1
   arachidonate + FADH2 + O2 → 5,6-EET + FAD + H2O  (cytosol)
   Genes: CYP2E1

12613. MAR00943_EXP_6, EC 1.14.14.1
   arachidonate + FADH2 + O2 → 5,6-EET + FAD + H2O  (cytosol)
   Genes: CYP2J2

12614. MAR00943_EXP_7, EC 1.14.14.1
   arachidonate + FADH2 + O2 → 5,6-EET + FAD + H2O  (cytosol)
   Genes: CYP19A1

12615. MAR00943_EXP_8, EC 1.14.14.1
   arachidonate + FADH2 + O2 → 5,6-EET + FAD + H2O  (cytosol)
   Genes: CYP1B1

12616. MAR00943_EXP_9, EC 1.14.14.1
   arachidonate + FADH2 + O2 → 5,6-EET + FAD + H2O  (cytosol)
   Genes: CYP2C9

12617. MAR00946_EXP_1, EC 1.14.14.1
   arachidonate + H+ + NADPH + O2 → 8,9-EET + H2O + NADP+  (cytosol)
   Genes: CYP3A43

12618. 8,9-EET hydrolase, EC 3.3.2.9, 3.3.2.10
   8,9-EET + H2O → 8,9-DHET  (cytosol)
   Genes: EPHX2

12619. 8,9-EET hydrolase, EC 3.3.2.9, 3.3.2.10
   8,9-EET + H2O → 8,9-DHET  (cytosol)
   Genes: EPHX1

12620. MAR00946_EXP_10, EC 1.14.14.1
   arachidonate + H+ + NADPH + O2 → 8,9-EET + H2O + NADP+  (cytosol)
   Genes: CYP2C8

12621. MAR00946_EXP_11, EC 1.14.14.1
   arachidonate + H+ + NADPH + O2 → 8,9-EET + H2O + NADP+  (cytosol)
   Genes: CYP1A1

12622. MAR00946_EXP_12, EC 1.14.14.1
   arachidonate + H+ + NADPH + O2 → 8,9-EET + H2O + NADP+  (cytosol)
   Genes: CYP1A2

12623. MAR00946_EXP_13, EC 1.14.14.1
   arachidonate + H+ + NADPH + O2 → 8,9-EET + H2O + NADP+  (cytosol)
   Genes: CYP4B1

12624. MAR00946_EXP_14, EC 1.14.14.1
   arachidonate + H+ + NADPH + O2 → 8,9-EET + H2O + NADP+  (cytosol)
   Genes: CYP2U1

12625. MAR00946_EXP_15, EC 1.14.14.1
   arachidonate + H+ + NADPH + O2 → 8,9-EET + H2O + NADP+  (cytosol)
   Genes: CYP3A4

12626. MAR00708, EC 2.3.1.42
   GO3P + H+ + NADPH → 1-hexadecylglycerol-3-phosphate + NADP+  (cytosol)
   Genes: GNPAT

12627. Fatty-Acid- Coenzyme A Ligase (Butanoate), Mitochondrial, EC 6.2.1.2
   ATP + butyrate + CoA → AMP + butyryl-CoA + PPi  (mitochondria)
   Genes: ACSM1

12628. Beta Oxidation of Long Chain Fatty Acid, EC 1.3.99.3
   CoA + H2O + NAD+ + 4,8-Dimethylnonanoyl Coenzyme A → acetyl-CoA + 3 H+ + NADH + 2,6-Dimethylheptanoyl Coenzyme A  (mitochondria)
   Genes: ACADM

12629. 3-sn-phosphatidate phosphohydrolase, EC 3.1.3.4
   H2O + sphingosine-1-phosphate → Pi + sphingosine  (extracellular)
   Genes: PLPP1

12630. 3-sn-phosphatidate phosphohydrolase, EC 3.1.3.4
   H2O + sphingosine-1-phosphate → Pi + sphingosine  (extracellular)
   Genes: PLPP2

12631. 3-sn-phosphatidate phosphohydrolase, EC 3.1.3.4
   H2O + sphingosine-1-phosphate → Pi + sphingosine  (extracellular)
   Genes: PLPP3

12632. Beta Oxidation of Long Chain Fatty Acid, EC 4.2.1.74
   5 CoA + 2 FAD + gamma-linolenoyl-CoA + 5 H2O + 5 NAD+ → 5 acetyl-CoA + 2 FADH2 + 5 H+ + 5 NADH + octanoyl-CoA  (peroxisome)
   Genes: ACAA1 and HSD17B4 and ACOX1

12633. Acetyl-CoA:carnitine O-acetyltransferase (reversible), EC 2.3.1.7
   acetyl-CoA + L-carnitine → CoA + O-acetylcarnitine  (peroxisome)
   Genes: CRAT

12634. Acetyl-CoA:carnitine O-acetyltransferase, EC 2.3.1.7
   CoA + O-acetylcarnitine → acetyl-CoA + L-carnitine  (peroxisome)
   Genes: CRAT

12635. acetyl-CoA:acetyl-CoA C-acetyltransferase (reversible), EC 2.3.1.9
   2 acetyl-CoA → acetoacetyl-CoA + CoA  (peroxisome)
   Genes: ACAT2

12636. acetyl-CoA:acetyl-CoA C-acetyltransferase, EC 2.3.1.9
   acetoacetyl-CoA + CoA → 2 acetyl-CoA  (peroxisome)
   Genes: ACAT2

12637. MAR03469, EC 2.3.1.16
   (4Z,7Z,10Z)-hexadecatrienoyl-CoA + acetyl-CoA → 3-oxo-(6Z,9Z,12Z)-octadecatrienoyl-CoA + CoA  (peroxisome)
   Genes: ACAA1 and MYO5B

12638. (reversible), EC 1.1.1.35, 1.1.1.211
   3-oxo-(6Z,9Z,12Z)-octadecatrienoyl-CoA + H+ + NADH → 3(S)-hydroxy-(6Z,9Z,12Z)-octadecatrienoyl-CoA + NAD+  (peroxisome)
   Genes: ACAA1 and EHHADH and HSD17B4

12639. MAR03468, EC 1.1.1.35, 1.1.1.211
   3(S)-hydroxy-(6Z,9Z,12Z)-octadecatrienoyl-CoA + NAD+ → 3-oxo-(6Z,9Z,12Z)-octadecatrienoyl-CoA + H+ + NADH  (peroxisome)
   Genes: ACAA1 and EHHADH and HSD17B4

12640. (reversible), EC 2.3.1.16
   3-oxo-(6Z,9Z,12Z)-octadecatrienoyl-CoA + CoA → (4Z,7Z,10Z)-hexadecatrienoyl-CoA + acetyl-CoA  (peroxisome)
   Genes: ACAA1 and MYO5B

12641. MAR03470_EXP_1, EC 1.3.3.6
   (4Z,7Z,10Z)-hexadecatrienoyl-CoA + FAD → (2E,4Z,7Z,10Z)-hexadecatetraenoyl-CoA + FADH2  (peroxisome)
   Genes: ACOX3

12642. MAR03471, EC 1.3.1.34
   (2E,4Z,7Z,10Z)-hexadecatetraenoyl-CoA + H+ + NADPH → (3Z,7Z,10Z)-hexadecatrienoyl-CoA + NADP+  (peroxisome)
   Genes: DECR2

12643. (reversible), EC 1.3.1.34
   (3Z,7Z,10Z)-hexadecatrienoyl-CoA + NADP+ → (2E,4Z,7Z,10Z)-hexadecatetraenoyl-CoA + H+ + NADPH  (peroxisome)
   Genes: DECR2

12644. MAR03472, EC 5.3.3.8
   (3Z,7Z,10Z)-hexadecatrienoyl-CoA → trans,cis,cis-2,7,10-hexadecatrienoyl-CoA  (peroxisome)
   Genes: HADHA and EHHADH and ECI1 and ECI2

12645. (reversible), EC 1.3.99.13, 1.3.3.6
   FADH2 + trans,cis,cis-2,7,10-hexadecatrienoyl-CoA → cis,cis-palmito-7,10-dienoyl-CoA + FAD  (peroxisome)
   Genes: ACOX3

12646. MAR02808_EXP_1, EC 1.3.99.13, 1.3.3.6
   cis,cis-palmito-7,10-dienoyl-CoA + FAD → FADH2 + trans,cis,cis-2,7,10-hexadecatrienoyl-CoA  (peroxisome)
   Genes: ACOX3

12647. (reversible), EC 1.3.99.13, 1.3.3.6
   FADH2 + trans,cis,cis-2,7,10-hexadecatrienoyl-CoA → cis,cis-palmito-7,10-dienoyl-CoA + FAD  (peroxisome)
   Genes: ACOX1

12648. MAR02808_EXP_2, EC 1.3.99.13, 1.3.3.6
   cis,cis-palmito-7,10-dienoyl-CoA + FAD → FADH2 + trans,cis,cis-2,7,10-hexadecatrienoyl-CoA  (peroxisome)
   Genes: ACOX1

12649. MAR03307, EC 4.2.1.17
   H2O + trans,cis,cis-2,7,10-hexadecatrienoyl-CoA → (3S)-3-hydroxy-cis,cis-palmito-7,10-dienoyl-CoA  (peroxisome)
   Genes: HADHA and EHHADH and ECI1 and ECI2

12650. MAR03309, EC 1.1.1.35, 1.1.1.211
   (3S)-3-hydroxy-cis,cis-palmito-7,10-dienoyl-CoA + NAD+ → 3-oxo-cis,cis-7,10-hexadecadienoyl-CoA + H+ + NADH  (peroxisome)
   Genes: ACAA1 and EHHADH and HSD17B4

12651. MAR03310, EC 2.3.1.16
   3-oxo-cis,cis-7,10-hexadecadienoyl-CoA + CoA → acetyl-CoA + cis,cis-myristo-5,8-dienoyl-CoA  (peroxisome)
   Genes: ACAA1 and MYO5B

12652. Acetyl-CoA hydrolase (peroxisomal), EC 3.1.2.27
   acetyl-CoA + H2O → acetate + CoA + H+  (peroxisome)
   Genes: ACOT8

12653. Acetyl-CoA hydrolase (peroxisomal), EC 3.1.2.27
   acetyl-CoA + H2O → acetate + CoA + H+  (peroxisome)
   Genes: ACOT4

12654. Acetyl Coenzyme A C-Acyltransferase (reversible), EC 2.3.1.16
   (7Z,10Z,13Z,16Z)-docosatetraenoyl-CoA + acetyl-CoA → 3-oxo-all-cis-6,9,12,15,18-tetracosapentaenoyl-CoA + CoA + 2 H+  (peroxisome)
   Genes: ACAA1

12655. (4Z,7Z,10Z,13Z,16Z)-docosapentaenoyl-CoA:acetyl-CoA C-acyltransferase, EC 2.3.1.16
   3-oxo-all-cis-6,9,12,15,18-tetracosapentaenoyl-CoA + CoA → (4Z,7Z,10Z,13Z,16Z)-docosapentaenoyl-CoA + acetyl-CoA  (peroxisome)
   Genes: ACAA1 and MYO5B

12656. Beta Oxidation of Long Chain Fatty Acid, EC 4.2.1.74
   (4Z,7Z,10Z,13Z,16Z)-docosapentaenoyl-CoA + CoA + FAD + H2O + NAD+ → (5Z,8Z,11Z,14Z,17Z)-eicosapentaenoyl-CoA + acetyl-CoA + FADH2 + H+ + NADH  (peroxisome)
   Genes: ACAA1 and HSD17B4 and ACOX1

12657. Beta Oxidation of Long Chain Fatty Acid, EC 4.2.1.74
   (5Z,8Z,11Z,14Z,17Z)-eicosapentaenoyl-CoA + CoA + H2O + NAD+ → (6Z,9Z,12Z,15Z)-octadecatetraenoyl-CoA + acetyl-CoA + H+ + NADH  (peroxisome)
   Genes: ACAA1 and EHHADH and ACOX1

12658. Beta Oxidation of Long Chain Fatty Acid, EC 4.2.1.74
   (6Z,9Z,12Z,15Z)-octadecatetraenoyl-CoA + 5 CoA + FAD + 5 H2O + 5 NAD+ → 5 acetyl-CoA + FADH2 + 5 H+ + 5 NADH + octanoyl-CoA  (peroxisome)
   Genes: ACAA1 and HSD17B4 and ACOX1

12659. acetyl-CoA:acetoacetyl-CoA C-acetyltransferase (thioester-hydrolysing, carboxymethyl-forming), EC 2.3.3.10
   acetoacetyl-CoA + acetyl-CoA + H2O → CoA + H+ + HMG-CoA  (peroxisome)
   Genes: HMGCS1

12660. Hydroxymethylglutaryl Coenzyme A Lyase, EC 4.1.3.4
   HMG-CoA → acetoacetate + acetyl-CoA  (peroxisome)
   Genes: HMGCL

12661. (reversible), EC 2.3.1.57
   acetyl-CoA + spermine → CoA + H+ + N1-acetylspermine  (peroxisome)
   Genes: SAT1

12662. MAR06930_EXP_1, EC 2.3.1.57
   CoA + H+ + N1-acetylspermine → acetyl-CoA + spermine  (peroxisome)
   Genes: SAT1

12663. (reversible), EC 2.3.1.57
   acetyl-CoA + spermine → CoA + H+ + N1-acetylspermine  (peroxisome)
   Genes: SAT2

12664. MAR06930_EXP_2, EC 2.3.1.57
   CoA + H+ + N1-acetylspermine → acetyl-CoA + spermine  (peroxisome)
   Genes: SAT2

12665. (reversible), EC 2.3.1.57
   acetyl-CoA + spermidine → CoA + H+ + N1-acetylspermidine  (peroxisome)
   Genes: SAT1

12666. MAR06939_EXP_1, EC 2.3.1.57
   CoA + H+ + N1-acetylspermidine → acetyl-CoA + spermidine  (peroxisome)
   Genes: SAT1

12667. (reversible), EC 2.3.1.57
   acetyl-CoA + spermidine → CoA + H+ + N1-acetylspermidine  (peroxisome)
   Genes: SAT2

12668. MAR06939_EXP_2, EC 2.3.1.57
   CoA + H+ + N1-acetylspermidine → acetyl-CoA + spermidine  (peroxisome)
   Genes: SAT2

12669. (reversible)
   acetyl-CoA + N1-acetylspermine → CoA + H+ + N1,N12-diacetylspermine  (peroxisome)

12670. MAR06957
   CoA + H+ + N1,N12-diacetylspermine → acetyl-CoA + N1-acetylspermine  (peroxisome)

12671. N1-acetylspermine:oxygen oxidoreductase (3-acetamidopropanal-forming), EC 1.5.3.13, 1.5.3.16
   FAD + H2O + N1-acetylspermine → acetamidopropanal + FADH2 + spermidine  (peroxisome)
   Genes: SMOX

12672. MAR06943_EXP_1, EC 1.4.3.6, 1.4.3.21, 1.4.3.22
   FAD + H2O + spermidine → FADH2 + H+ + NH3 + spermidine monoaldehyde 1  (peroxisome)
   Genes: AOC1

12673. MAR06949_EXP_1, EC 1.4.3.6, 1.4.3.21, 1.4.3.22
   FAD + H2O + spermidine monoaldehyde 1 → FADH2 + H+ + NH3 + spermidine dialdehyde  (peroxisome)
   Genes: AOC1

12674. MAR06949_EXP_2, EC 1.4.3.6, 1.4.3.21, 1.4.3.22
   FAD + H2O + spermidine monoaldehyde 1 → FADH2 + H+ + NH3 + spermidine dialdehyde  (peroxisome)
   Genes: AOC3

12675. MAR06949_EXP_3, EC 1.4.3.6, 1.4.3.21, 1.4.3.22
   FAD + H2O + spermidine monoaldehyde 1 → FADH2 + H+ + NH3 + spermidine dialdehyde  (peroxisome)
   Genes: AOC2

12676. MAR06943_EXP_2, EC 1.4.3.6, 1.4.3.21, 1.4.3.22
   FAD + H2O + spermidine → FADH2 + H+ + NH3 + spermidine monoaldehyde 1  (peroxisome)
   Genes: AOC3

12677. MAR06943_EXP_3, EC 1.4.3.6, 1.4.3.21, 1.4.3.22
   FAD + H2O + spermidine → FADH2 + H+ + NH3 + spermidine monoaldehyde 1  (peroxisome)
   Genes: AOC2

12678. MAR06946_EXP_1, EC 1.4.3.6, 1.4.3.21, 1.4.3.22
   FAD + H2O + spermidine → FADH2 + H+ + NH3 + spermidine monoaldehyde 2  (peroxisome)
   Genes: AOC1

12679. MAR06952_EXP_1, EC 1.4.3.6, 1.4.3.21, 1.4.3.22
   FAD + H2O + spermidine monoaldehyde 2 → FADH2 + H+ + NH3 + spermidine dialdehyde  (peroxisome)
   Genes: AOC1

12680. MAR06952_EXP_2, EC 1.4.3.6, 1.4.3.21, 1.4.3.22
   FAD + H2O + spermidine monoaldehyde 2 → FADH2 + H+ + NH3 + spermidine dialdehyde  (peroxisome)
   Genes: AOC3

12681. MAR06952_EXP_3, EC 1.4.3.6, 1.4.3.21, 1.4.3.22
   FAD + H2O + spermidine monoaldehyde 2 → FADH2 + H+ + NH3 + spermidine dialdehyde  (peroxisome)
   Genes: AOC2

12682. MAR06946_EXP_2, EC 1.4.3.6, 1.4.3.21, 1.4.3.22
   FAD + H2O + spermidine → FADH2 + H+ + NH3 + spermidine monoaldehyde 2  (peroxisome)
   Genes: AOC3

12683. MAR06946_EXP_3, EC 1.4.3.6, 1.4.3.21, 1.4.3.22
   FAD + H2O + spermidine → FADH2 + H+ + NH3 + spermidine monoaldehyde 2  (peroxisome)
   Genes: AOC2

12684. N1-acetylspermine:oxygen oxidoreductase (3-acetamidopropanal-forming), EC 1.5.3.13, 1.5.3.16
   FAD + H2O + N1-acetylspermine → acetamidopropanal + FADH2 + spermidine  (peroxisome)
   Genes: PAOX

12685. MAR06964_EXP_1, EC 1.5.3.13, 1.5.3.16
   FAD + H2O + N1,N12-diacetylspermine → acetamidopropanal + FADH2 + N1-acetylspermidine  (peroxisome)
   Genes: SMOX

12686. N1-acetylspermidine:oxygen oxidoreductase (3-acetamidopropanal-forming), EC 1.5.3.13, 1.5.3.16
   FAD + H2O + N1-acetylspermidine → acetamidopropanal + FADH2 + putrescine  (peroxisome)
   Genes: SMOX

12687. N1-acetylspermidine:oxygen oxidoreductase (3-acetamidopropanal-forming), EC 1.5.3.13, 1.5.3.16
   FAD + H2O + N1-acetylspermidine → acetamidopropanal + FADH2 + putrescine  (peroxisome)
   Genes: PAOX

12688. MAR06964_EXP_2, EC 1.5.3.13, 1.5.3.16
   FAD + H2O + N1,N12-diacetylspermine → acetamidopropanal + FADH2 + N1-acetylspermidine  (peroxisome)
   Genes: PAOX

12689. MAR06933_EXP_1, EC 1.4.3.6, 1.4.3.21, 1.4.3.22
   FAD + H2O + spermine → FADH2 + H+ + NH3 + spermine monoaldehyde  (peroxisome)
   Genes: AOC1

12690. MAR06936_EXP_1, EC 1.4.3.6, 1.4.3.21, 1.4.3.22
   FAD + H2O + spermine monoaldehyde → FADH2 + H+ + NH3 + spermine dialdehyde  (peroxisome)
   Genes: AOC1

12691. MAR06936_EXP_2, EC 1.4.3.6, 1.4.3.21, 1.4.3.22
   FAD + H2O + spermine monoaldehyde → FADH2 + H+ + NH3 + spermine dialdehyde  (peroxisome)
   Genes: AOC3

12692. MAR06936_EXP_3, EC 1.4.3.6, 1.4.3.21, 1.4.3.22
   FAD + H2O + spermine monoaldehyde → FADH2 + H+ + NH3 + spermine dialdehyde  (peroxisome)
   Genes: AOC2

12693. MAR06933_EXP_2, EC 1.4.3.6, 1.4.3.21, 1.4.3.22
   FAD + H2O + spermine → FADH2 + H+ + NH3 + spermine monoaldehyde  (peroxisome)
   Genes: AOC3

12694. MAR06933_EXP_3, EC 1.4.3.6, 1.4.3.21, 1.4.3.22
   FAD + H2O + spermine → FADH2 + H+ + NH3 + spermine monoaldehyde  (peroxisome)
   Genes: AOC2

12695. (R)-Mevalonate:NADP+ oxidoreductase (CoA acylating), EC 1.1.1.34
   2 H+ + HMG-CoA + 2 NADPH → (R)-mevalonate + CoA + 2 NADP+  (peroxisome)
   Genes: HMGCR

12696. Mevalonate Kinase (ATP), EC 2.7.1.36
   (R)-mevalonate + ATP → (R)-5-phosphomevalonate + ADP + H+  (peroxisome)
   Genes: MVK

12697. Phosphomevalonate Kinase, EC 2.7.4.2
   (R)-5-phosphomevalonate + ATP → (R)-5-diphosphomevalonate + ADP  (peroxisome)
   Genes: PMVK

12698. Diphosphomevalonate Decarboxylase, EC 4.1.1.33
   (R)-5-diphosphomevalonate + ATP → ADP + CO2 + isopentenyl-pPP + Pi  (peroxisome)
   Genes: MVD

12699. Dimethylallyltranstransferase, EC 2.5.1.1
   dimethylallyl-PP + isopentenyl-pPP → geranyl-PP + PPi  (peroxisome)
   Genes: FDPS

12700. Geranyltranstransferase, EC 2.5.1.10
   geranyl-PP + isopentenyl-pPP → farnesyl-PP + PPi  (peroxisome)
   Genes: FDPS

12701. Isopentenyl-Diphosphate D-Isomerase, EC 5.3.3.2
   isopentenyl-pPP → dimethylallyl-PP  (peroxisome)
   Genes: IDI1

12702. Isopentenyl-Diphosphate D-Isomerase (reversible), EC 5.3.3.2
   dimethylallyl-PP → isopentenyl-pPP  (peroxisome)
   Genes: IDI1

12703. Isopentenyl-Diphosphate D-Isomerase, EC 5.3.3.2
   isopentenyl-pPP → dimethylallyl-PP  (peroxisome)
   Genes: IDI2

12704. Isopentenyl-Diphosphate D-Isomerase (reversible), EC 5.3.3.2
   dimethylallyl-PP → isopentenyl-pPP  (peroxisome)
   Genes: IDI2

12705. Octanoyl-CoA:L-carnitine O-octanoyltransferase (reversible), EC 2.3.1.137
   L-carnitine + octanoyl-CoA → CoA + L-octanoylcarnitine  (peroxisome)
   Genes: CROT

12706. Octanoyl-CoA:L-carnitine O-octanoyltransferase, EC 2.3.1.137
   CoA + L-octanoylcarnitine → L-carnitine + octanoyl-CoA  (peroxisome)
   Genes: CROT

12707. Carnitine Dimethyl Nonanoyl Transferase, Revsible, Peroxisomal, EC 2.3.1.7
   L-carnitine + 4,8-Dimethylnonanoyl Coenzyme A → 4,8-dimethylnonanoylcarnitine + CoA  (peroxisome)
   Genes: CROT

12708. Carnitine Dimethyl Nonanoyl Transferase, Revsible, Peroxisomal (reversible), EC 2.3.1.7
   4,8-dimethylnonanoylcarnitine + CoA → L-carnitine + 4,8-Dimethylnonanoyl Coenzyme A  (peroxisome)
   Genes: CROT

12709. Carnitine Dimethyl Nonanoyl Transferase, Revsible, Peroxisomal, EC 2.3.1.7
   L-carnitine + 4,8-Dimethylnonanoyl Coenzyme A → 4,8-dimethylnonanoylcarnitine + CoA  (peroxisome)
   Genes: CRAT

12710. Carnitine Dimethyl Nonanoyl Transferase, Revsible, Peroxisomal (reversible), EC 2.3.1.7
   4,8-dimethylnonanoylcarnitine + CoA → L-carnitine + 4,8-Dimethylnonanoyl Coenzyme A  (peroxisome)
   Genes: CRAT

12711. Palmitoyl Coenzyme A:L-Carnitine O-Palmitoyltransferase, EC 2.3.1.21
   L-carnitine + palmitoyl-CoA → CoA + L-palmitoylcarnitine  (peroxisome)
   Genes: CPT1A and CPT2

12712. Palmitoyl Coenzyme A:L-Carnitine O-Palmitoyltransferase (reversible), EC 2.3.1.21
   CoA + L-palmitoylcarnitine → L-carnitine + palmitoyl-CoA  (peroxisome)
   Genes: CPT1A and CPT2